blankName (saracardoso/Metabolic_Models): Serotonin and melatonin biosynthesis
Organism: Homo sapiens
13 reactions and 29 genes.

1. MAR04537, EC 1.14.16.4
   O2 + tetrahydrobiopterin + tryptophan => 4alpha-hydroxytetrahydrobiopterin + 5-hydroxy-L-tryptophan  (cytosol)
   Genes: TPH1 or TPH2

2. MAR04545, EC 4.1.1.28
   5-hydroxy-L-tryptophan + H+ => CO2 + serotonin  (cytosol)
   Genes: DDC
   Evidence: PMID 11513473

3. MAR04546, EC 2.3.1.87
   acetyl-CoA + serotonin => CoA + H+ + N-acetyl-serotonin  (cytosol)
   Genes: AANAT

4. MAR04547, EC 2.1.1.4
   N-acetyl-serotonin + SAM => H+ + melatonin + SAH  (cytosol)
   Genes: ASMT

5. MAR04548, EC 1.14.14.1
   6-hydroxymelatonin + H+ <=> hydroxide + melatonin  (cytosol)
   Genes: CYP1B1 or CYP1A1 or CYP1A2
   Evidence: PMID 12044950

6. MAR04552
   hydroxide + melatonin => melatonin radical  (cytosol)
   Evidence: PMID 12044950 Closed in the default model.

7. MAR04550, EC 1.13.11.52
   melatonin + O2 => formyl-N-acetyl-5-methoxykynurenamine  (cytosol)
   Genes: IDO1 or IDO2
   Evidence: PMID 12044950, 12044950 Closed in the default model.

8. MAR04558, EC 1.4.3.4
   H2O + O2 + serotonin => 5-hydroxyindoleacetaldehyde + H+ + H2O2 + NH3  (cytosol)
   Genes: MAOB or MAOA

9. MAR04559, EC 1.2.1.3
   5-hydroxyindoleacetaldehyde + H2O + NAD+ => 5-hydroxyindoleacetate + 2 H+ + NADH  (cytosol)
   Genes: ALDH3A2 or ALDH2 or ALDH1B1 or ALDH9A1 or ALDH7A1
   Evidence: PMID 8155713, 8605195 Closed in the default model.

10. MAR04560, EC 1.2.3.1
   5-hydroxyindoleacetaldehyde + H2O + O2 => 5-hydroxyindoleacetate + H+ + H2O2  (cytosol)
   Genes: AOX1
   Evidence: PMID 11569919, 16143537

11. MAR04561, EC 1.1.1.1
   5-hydroxyindoleacetaldehyde + H+ + NADPH <=> 5-hydroxytryptophol + NADP+  (cytosol)
   Genes: ADHFE1 or ADH6 or ADH1A or ADH7 or ADH1B or ADH5 or ADH4 or ADH1C
   Evidence: PMID 10336614, 10336614, 10336614

12. MAR04563, EC 2.1.1.6
   5-hydroxytryptophol + SAM => 5-methoxytryptophol + H+ + SAH  (cytosol)
   Genes: COMT or LRRC51 or TOMT
   Evidence: PMID 7743212, 11821057

13. MAR04553
   cyclic-3-hydroxymelatonin + H2O => hydroxide + melatonin radical  (cytosol)
   Evidence: PMID 12044950 Closed in the default model.